adenine and adenosine salvage V in an organism or community that the file does not name
Subsystem of Rectum.out.p_ctg.gfa.seq.fa.len.circular.fa.143 (ParkinsonLab/ChickenGIT_modeling), a genome-scale metabolic model of an organism or community that the file does not name. It holds 11 reactions and 2 genes.

1. Adenosine:phosphate alpha-D-ribosyltransferase, EC 2.4.2.1
   Phosphate + Adenosine <-> Ribose 1-phosphate + Adenine  (cytosol)
   Genes: Rectum_out_p_ctg_gfa_seq_fa_len_circular_1139362_1140063

2. Deoxyadenosine:orthophosphate ribosyltransferase, EC 2.4.2.1
   Phosphate + Deoxyadenosine <-> Adenine + deoxyribose-1-phosphate  (cytosol)
   Genes: Rectum_out_p_ctg_gfa_seq_fa_len_circular_1139362_1140063

3. Deoxyguanosine:orthophosphate ribosyltransferase, EC 2.4.2.2, 2.4.2.4
   Phosphate + Deoxyguanosine <-> deoxyribose-1-phosphate + Guanine  (cytosol)
   Genes: Rectum_out_p_ctg_gfa_seq_fa_len_circular_1139362_1140063 or Rectum_out_p_ctg_gfa_seq_fa_len_circular_237673_238911

4. guanosine:phosphate alpha-D-ribosyltransferase, EC 2.4.2.1
   Phosphate + Guanosine <-> Ribose 1-phosphate + Guanine  (cytosol)
   Genes: Rectum_out_p_ctg_gfa_seq_fa_len_circular_1139362_1140063

5. inosine:phosphate alpha-D-ribosyltransferase, EC 2.4.2.1
   Phosphate + Inosine <-> Ribose 1-phosphate + HYXN  (cytosol)
   Genes: Rectum_out_p_ctg_gfa_seq_fa_len_circular_1139362_1140063

6. Deoxyinosine:orthophosphate ribosyltransferase, EC 2.4.2.2, 2.4.2.4
   Phosphate + Deoxyinosine <-> deoxyribose-1-phosphate + HYXN  (cytosol)
   Genes: Rectum_out_p_ctg_gfa_seq_fa_len_circular_1139362_1140063 or Rectum_out_p_ctg_gfa_seq_fa_len_circular_237673_238911

7. deoxyuridine:orthophosphate 2-deoxy-D-ribosyltransferase, EC 2.4.2.2, 2.4.2.4
   Phosphate + Deoxyuridine <-> Uracil + deoxyribose-1-phosphate  (cytosol)
   Genes: Rectum_out_p_ctg_gfa_seq_fa_len_circular_1139362_1140063 or Rectum_out_p_ctg_gfa_seq_fa_len_circular_237673_238911

8. purine-nucleoside:phosphate ribosyltransferase, EC 2.4.2.1
   Phosphate + Nebularine <-> Ribose 1-phosphate + Purine  (cytosol)
   Genes: Rectum_out_p_ctg_gfa_seq_fa_len_circular_1139362_1140063

9. N-Ribosylnicotinamide:orthophosphate ribosyltransferase, EC 2.4.2.1
   Phosphate + N-Ribosylnicotinamide -> H+ + Ribose 1-phosphate + Nicotinamide  (cytosol)
   Genes: Rectum_out_p_ctg_gfa_seq_fa_len_circular_1139362_1140063

10. Nicotinate D-ribonucleoside:orthophosphate ribosyltransferase, EC 2.4.2.1
   Phosphate + Nicotinate D-ribonucleoside -> H+ + Ribose 1-phosphate + Niacin  (cytosol)
   Genes: Rectum_out_p_ctg_gfa_seq_fa_len_circular_1139362_1140063

11. Xanthosine:orthophosphate ribosyltransferase, EC 2.4.2.1
   Phosphate + Xanthosine -> Ribose 1-phosphate + XAN  (cytosol)
   Genes: Rectum_out_p_ctg_gfa_seq_fa_len_circular_1139362_1140063